One subsystem of Path2Models BMID000000140734, a genome-scale metabolic model of Sinorhizobium meliloti (strain AK83): 6 reactions and 1 gene.
The model assigns no subsystems; reactions are grouped by the KEGG pathway of their KEGG reaction, so a group may be only a fragment of its pathway. Arrows are two-way because the pipeline did not curate directions.

reaction | equation | compartment | EC | gene rule | PMID
19-oxoandrostenedione,reduced-flavoprotein:oxygen oxidoreductase (aromatizing, formate-forming) | H2O + an oxidized flavoprotein + estrone + formate <-> a reduced flavoprotein + 3,17-dioxoandrost-4-en-19-al + dioxygen | intracellular | 1.14.14.1 | MetaCyc_GJDT_3446_MONOMER | -
19-oxotestosterone,reduced-flavoprotein:oxygen oxidoreductase (aromatizing, formate-forming) | H2O + an oxidized flavoprotein + 17beta-estradiol + formate <-> a reduced flavoprotein + 19-oxo-testosterone + dioxygen | intracellular | 1.14.14.1 | MetaCyc_GJDT_3446_MONOMER | -
19-hydroxyandrostenedione,reduced-flavoprotein:oxygen 19-oxidoreductase | 2 H2O + an oxidized flavoprotein + 3,17-dioxoandrost-4-en-19-al <-> a reduced flavoprotein + dioxygen + 19-hydroxyandrost-4-ene-3,17-dione | intracellular | 1.14.14.1 | MetaCyc_GJDT_3446_MONOMER | -
19-hydroxytestosterone,reduced-flavoprotein:oxygen 19-oxidoreductase | 2 H2O + an oxidized flavoprotein + 19-oxo-testosterone <-> a reduced flavoprotein + 19-hydroxytestosterone + dioxygen | intracellular | 1.14.14.1 | MetaCyc_GJDT_3446_MONOMER | -
androstenedione,reduced-flavoprotein:oxygen 19-oxidoreductase | H2O + an oxidized flavoprotein + 19-hydroxyandrost-4-ene-3,17-dione <-> a reduced flavoprotein + androstenedione + dioxygen | intracellular | 1.14.14.1 | MetaCyc_GJDT_3446_MONOMER | -
testosterone,reduced-flavoprotein:oxygen 19-oxidoreductase | H2O + an oxidized flavoprotein + 19-hydroxytestosterone <-> a reduced flavoprotein + testosterone + dioxygen | intracellular | 1.14.14.1 | MetaCyc_GJDT_3446_MONOMER | -

Subsystem: Steroid hormone biosynthesis